One subsystem of EMBL GEMs Streptomyces albus DSM 41398, a genome-scale metabolic model of Streptomyces albus DSM 41398: 21 reactions and 26 genes.
The model file names no subsystems; reactions are grouped by the subsystem or pathway that their identifiers have in BiGG, VMH, KEGG or MetaCyc, so a group may be only a fragment of its pathway.

- L-Aspartate + GTP + IMP => N6-(1,2-Dicarboxyethyl)-AMP + GDP + 2 H+ + Phosphate in the cytosol. Adenylosuccinate synthase (EC 6.3.4.4), encoded by WP_040250357.1.
- N6-(1,2-Dicarboxyethyl)-AMP <=> AMP + Fumarate in the cytosol. Adenylsuccinate lyase (EC 4.3.2.2), encoded by WP_040253465.1 or WP_052482711.1.
- (S)-2-[5-Amino-1-(5-phospho-D-ribosyl)imidazole-4-carboxamido]succinate <=> 5-Amino-1-(5-Phospho-D-ribosyl)imidazole-4-carboxamide + Fumarate in the cytosol. Adenylosuccinate lyase (EC 4.3.2.2), encoded by WP_040253465.1 or WP_052482711.1.
- 10-Formyltetrahydrofolate + 5-Amino-1-(5-Phospho-D-ribosyl)imidazole-4-carboxamide <=> 5-Formamido-1-(5-phospho-D-ribosyl)imidazole-4-carboxamide + 5,6,7,8-Tetrahydrofolate in the cytosol. Phosphoribosylaminoimidazolecarboxamide formyltransferase (EC 2.1.2.3), encoded by WP_078845133.1.
- H2O + IMP <=> 5-Formamido-1-(5-phospho-D-ribosyl)imidazole-4-carboxamide in the cytosol. IMP cyclohydrolase (EC 3.5.4.10), encoded by WP_078845133.1.
- 10-Formyltetrahydrofolate + N1-(5-Phospho-D-ribosyl)glycinamide <=> N2-Formyl-N1-(5-phospho-D-ribosyl)glycinamide + H+ + 5,6,7,8-Tetrahydrofolate in the cytosol. Phosphoribosylglycinamide formyltransferase (EC 2.1.2.2), encoded by WP_078845132.1.
- ATP + N2-Formyl-N1-(5-phospho-D-ribosyl)glycinamide + L-Glutamine + H2O => ADP + 2-(Formamido)-N1-(5-phospho-D-ribosyl)acetamidine + L-Glutamate + H+ + Phosphate in the cytosol. Phosphoribosylformylglycinamidine synthase (EC 6.3.5.3), encoded by WP_040251747.1 and WP_040251750.1.
- ATP + 2-(Formamido)-N1-(5-phospho-D-ribosyl)acetamidine => ADP + 5-amino-1-(5-phospho-D-ribosyl)imidazole + 2 H+ + Phosphate in the cytosol. Phosphoribosylaminoimidazole synthase (EC 6.3.3.1), encoded by WP_040251771.1.
- L-Aspartate + Carbamoyl phosphate => N-Carbamoyl-L-aspartate + H+ + Phosphate in the cytosol. Aspartate carbamoyltransferase (EC 2.1.3.2), encoded by WP_040255102.1.
- (S)-Dihydroorotate + H2O <=> N-Carbamoyl-L-aspartate + H+ in the cytosol. Dihydroorotase (EC 3.5.2.3), encoded by WP_040258463.1 or WP_063778703.1.
- ATP + L-Glutamine + H2O + UTP => ADP + CTP + L-Glutamate + 2 H+ + Phosphate in the cytosol. CTP synthase (glutamine) (EC 6.3.4.2), encoded by WP_040250556.1 or WP_040254797.1.
- (S)-Dihydroorotate + Ubiquinone-8 => Orotate + Ubiquinol-8 in the cytosol. Dihydoorotic acid dehydrogenase (quinone8), encoded by WP_040255108.1.
- Orotidine 5'-phosphate + Diphosphate <=> Orotate + 5-Phospho-alpha-D-ribose 1-diphosphate in the cytosol. Orotate phosphoribosyltransferase (EC 2.4.2.10), encoded by WP_040250393.1.
- L-Glutamine + H2O + 5-Phospho-alpha-D-ribose 1-diphosphate => L-Glutamate + Diphosphate + 5-Phospho-beta-D-ribosylamine in the cytosol. Glutamine phosphoribosyldiphosphate amidotransferase (EC 2.4.2.14), encoded by WP_040251769.1 or WP_040254451.1.
- ATP + Glycine + 5-Phospho-beta-D-ribosylamine <=> ADP + N1-(5-Phospho-D-ribosyl)glycinamide + H+ + Phosphate in the cytosol. Phosphoribosylglycinamide synthase (EC 6.3.4.13), encoded by WP_040251727.1.
- (S)-Dihydroorotate + Menaquinone 8 => Menaquinol 8 + Orotate in the cytosol. Dihydroorotic acid (menaquinone-8), encoded by WP_040255108.1.
- H2O + IMP + NAD+ => H+ + NADH + Xanthosine 5'-phosphate in the cytosol. IMP dehydrogenase (EC 1.1.1.205), encoded by WP_040252775.1 or WP_040254560.1 or (WP_040252772.1 and WP_040252775.1 and WP_040255121.1).
- ATP + Ammonium + Xanthosine 5'-phosphate => AMP + GMP + 2 H+ + Diphosphate in the cytosol. GMP synthase (EC 6.3.5.2), encoded by WP_040250831.1.
- ATP + L-Glutamine + H2O + Xanthosine 5'-phosphate => AMP + L-Glutamate + GMP + 2 H+ + Diphosphate in the cytosol. GMP synthase (EC 6.3.5.2), encoded by WP_040250831.1 or WP_040252802.1.
- H+ + Orotidine 5'-phosphate => CO2 + UMP in the cytosol. Orotidine-5'-phosphate decarboxylase (EC 4.1.1.23), encoded by WP_040255109.1.
- 5-amino-1-(5-phospho-D-ribosyl)imidazole-4-carboxylate + L-Aspartate + ATP => (S)-2-[5-Amino-1-(5-phospho-D-ribosyl)imidazole-4-carboxamido]succinate + ADP + H+ + Phosphate in the cytosol. Phosphoribosylaminoimidazolesuccinocarboxamide synthase (EC 6.3.2.6), encoded by WP_040251732.1.

Subsystem: Purine and Pyrimidine Biosynthesis